Tyrosine, Tryptophan, and Phenylalanine Metabolism in Komagataella phaffii GS115
Subsystem of P. pastoris model iMT1026 v3 (Ampholyt/ppa-yli-comparison), a genome-scale metabolic model of Komagataella phaffii GS115. It holds 61 reactions and 44 genes.

1. L-phenylalanine:pyruvate aminotransferase (PHEPYRAT), EC 2.6.1.58
   Pyruvate + L-Phenylalanine <-> L-Alanine + Phenylpyruvate  (cytosol)
   Genes: PAS_chr4_0147 or PAS_chr1-1_0200 or PAS_chr1-4_0608 or PAS_chr2-1_0684 or PAS_chr4_0974

2. L-tyrosine:pyruvate aminotransferase (TYRPYRAT), EC 2.6.1.58
   Pyruvate + L-Tyrosine <-> L-Alanine + 3-(4-Hydroxyphenyl)pyruvate  (cytosol)
   Genes: PAS_chr4_0147 or PAS_chr1-1_0200 or PAS_chr1-4_0608 or PAS_chr2-1_0684 or PAS_chr4_0974

3. 4-Hydroxyphenylpyruvate:oxygen oxidoreductase (34HPPOR), EC 1.13.11.27
   Oxygen + 3-(4-Hydroxyphenyl)pyruvate -> CO2 + Homogentisate  (cytosol)
   Genes: PAS_chr4_0335

4. Homogentisate:oxygen 1,2-oxidoreductase (decyclizing) (HGNTOR), EC 1.13.11.5
   Oxygen + Homogentisate -> H+ + 4-Maleylacetoacetate  (cytosol)

5. maleylacetoacetate isomerase (MACACI), EC 5.2.1.2
   4-Maleylacetoacetate -> 4-Fumarylacetoacetate  (cytosol)

6. fumarylacetoacetase (FUMAC), EC 3.7.1.2
   H2O + 4-Fumarylacetoacetate -> H+ + Fumarate + Acetoacetate  (cytosol)
   Genes: PAS_chr1-1_0164

7. tyrosine transaminase, irreversible (TYRTAi), EC 2.6.1.1
   L-Glutamate + 3-(4-Hydroxyphenyl)pyruvate -> 2-Oxoglutarate + L-Tyrosine  (cytosol)
   Genes: PAS_chr1-4_0608 or PAS_chr4_0147 or PAS_chr4_0974

8. tryptophan transaminase (TRPTA), EC 2.6.1.27
   2-Oxoglutarate + L-Tryptophan <-> L-Glutamate + Indolepyruvate  (cytosol)
   Genes: PAS_chr1-4_0608 or PAS_chr4_0147

9. phenylalanine transaminase (PHETA1), EC 2.6.1.1
   2-Oxoglutarate + L-Phenylalanine <-> L-Glutamate + Phenylpyruvate  (cytosol)
   Genes: PAS_chr1-4_0608 or PAS_chr4_0147

10. Phenylpyruvate decarboxylase (PPYRDC), EC 4.1.1.43
   H+ + Phenylpyruvate -> CO2 + Phenylacetaldehyde  (cytosol)
   Genes: PAS_chr3_0188 or PAS_chr3_0095 or PAS_chr4_0314

11. aldehyde dehydrogenase (phenylacetaldehyde, NAD) (ALDD19x), EC 1.2.1.5
   H2O + NAD+ + Phenylacetaldehyde -> 2 H+ + NADH + Phenylacetate  (cytosol)
   Genes: PAS_chr2-1_0453

12. unclear reaction (4HPHACS)
   Phenylacetate -> 4-Hydroxyphenylacetate  (cytosol) Closed in the default model.

13. 4-hydroxyphenylacetate,NADH:oxygen oxidoreductase (4HPHACR), EC 1.14.13.18
   H+ + Oxygen + NADH + 4-Hydroxyphenylacetate -> H2O + NAD+ + Homogentisate  (cytosol)

14. Indole-3-pyruvate decarboxylase (INDPYRD), EC 4.1.1.74
   H+ + Indolepyruvate <-> CO2 + Indole-3-acetaldehyde  (cytosol)
   Genes: PAS_chr3_0188 or PAS_chr3_0095

15. aldehyde dehydrogenase (indole-3-acetaldehyde, NADP) (ALDD20y), EC 1.2.1.5
   H2O + NADP + Indole-3-acetaldehyde -> 2 H+ + NADPH + Indole-3-acetate  (cytosol)
   Genes: PAS_chr2-1_0506 or PAS_chr3_0987 or PAS_chr4_0043 or PAS_chr4_0470

16. L-Kynurenine:2-oxoglutarate aminotransferase (KYNAKGAT), EC 2.6.1.7
   2-Oxoglutarate + L-Kynurenine -> L-Glutamate + 4-(2-Aminophenyl)-2,4-dioxobutanoate  (cytosol)
   Genes: PAS_chr3_1132

17. 2-deoxy-D-arabino-heptulosonate 7-phosphate synthetase, mitochondrial (DDPAm), EC 4.1.2.15
   H2O + Phosphoenolpyruvate + D-Erythrose 4-phosphate -> Phosphate + 2-Dehydro-3-deoxy-D-arabino-heptonate 7-phosphate  (mitochondria)

18. diamine transaminase (DIAT), EC 2.6.1.29
   Acetyl-CoA + Spermine -> H+ + CoA + N1-Acetylspermine  (cytosol)

19. Spermidine acetyltransferase (SPMDAT1), EC 2.3.1.57
   Acetyl-CoA + Spermidine -> H+ + CoA + N1-Acetylspermidine  (cytosol)

20. aldehyde dehydrogenase (indole-3-acetaldehyde, NAD), mitochondrial (ALDD20xm), EC 1.2.1.3
   H2O + NAD+ + Indole-3-acetaldehyde -> 2 H+ + NADH + Indole-3-acetate  (mitochondria)
   Genes: PAS_chr2-1_0506 or PAS_chr3_0987 or PAS_chr4_0043 or PAS_chr4_0470

21. aldehyde dehydrogenase (indole-3-acetaldehyde, NADP), mitochondrial (ALDD20ym), EC 1.2.1.5
   H2O + NADP + Indole-3-acetaldehyde -> 2 H+ + NADPH + Indole-3-acetate  (mitochondria)
   Genes: PAS_chr2-1_0506 or PAS_chr3_0987 or PAS_chr4_0043 or PAS_chr4_0470

22. amidase (AMID2), EC 3.5.1.4
   H2O + 2-Phenylacetamide -> Ammonium + Phenylacetate  (cytosol)
   Genes: PAS_chr3_0283

23. tyrosine transaminase, irreversible (mitochondrial) (TYRTAim), EC 2.6.1.1, 2.6.1.5, 2.6.1.57
   L-Glutamate + 3-(4-Hydroxyphenyl)pyruvate -> 2-Oxoglutarate + L-Tyrosine  (mitochondria)
   Genes: PAS_chr1-1_0200

24. tyrosine transaminase, irreversible (peroxisomal) (TYRTAip), EC 2.6.1.1, 2.6.1.5, 2.6.1.57
   L-Glutamate + 3-(4-Hydroxyphenyl)pyruvate -> 2-Oxoglutarate + L-Tyrosine  (peroxisome)
   Genes: PAS_chr4_0974

25. N-formyltyrosine oxidase (NFTYROX)
   H+ + NADPH + 2 N-Formyl-L-tyrosine -> NADP + N,N-bisformyl-dityrosine  (cytosol)
   Genes: PAS_chr4_0806 or PAS_chr3_0957

26. 5-Hydroxyindoleacetaldehyde:oxygen oxidoreductase (5HOXINDACTO2OX), EC 1.2.3.1
   H2O + Oxygen + 5-Hydroxyindoleacetaldehyde -> H+ + H2O2 + 5-Hydroxyindoleacetate  (cytosol)

27. 5-Hydroxyindoleacetaldehyde:NAD+ oxidoreductase (5HOXINDACTOX), EC 1.2.1.3
   H2O + NAD+ + 5-Hydroxyindoleacetaldehyde -> 2 H+ + NADH + 5-Hydroxyindoleacetate  (cytosol)
   Genes: PAS_chr1-4_0064

28. Methylamine oxidase (MAOX), EC 1.4.3.21
   H2O + Oxygen + Methylamine -> Ammonium + H2O2 + Formaldehyde  (cytosol)
   Genes: PAS_chr2-1_0307 or PAS_chr4_0621 or PAS_chr1-4_0441

29. 4a-hydroxytetrahydrobiopterin hydro-lyase (4HTHBDH), EC 4.2.1.96
   4a-Hydroxytetrahydrobiopterin <-> H2O + Dihydrobiopterin  (cytosol)
   Genes: PAS_chr1-4_0110

30. 3-deoxy-D-arabino-heptulosonate 7-phosphate synthetase (DDPA), EC 2.5.1.54
   H2O + Phosphoenolpyruvate + D-Erythrose 4-phosphate -> Phosphate + 2-Dehydro-3-deoxy-D-arabino-heptonate 7-phosphate  (cytosol)
   Genes: PAS_chr1-4_0218 or PAS_chr3_0936 or PAS_chr2-1_0473

31. 3-dehydroquinate synthase (DHQS), EC 4.2.3.4
   2-Dehydro-3-deoxy-D-arabino-heptonate 7-phosphate -> Phosphate + 3-Dehydroquinate  (cytosol)
   Genes: PAS_chr3_0506

32. 3-dehydroquinate dehydratase, irreversible (DHQTi), EC 4.2.1.10
   3-Dehydroquinate -> H2O + 3-Dehydroshikimate  (cytosol)
   Genes: PAS_chr3_0506

33. shikimate dehydrogenase (SHK3D), EC 1.1.1.25
   H+ + NADPH + 3-Dehydroshikimate -> NADP + Shikimate  (cytosol)
   Genes: PAS_chr3_0506

34. shikimate kinase (SHKK), EC 2.7.1.71
   ATP + Shikimate -> H+ + ADP + Shikimate 5-phosphate  (cytosol)
   Genes: PAS_chr3_0506

35. 3-phosphoshikimate 1-carboxyvinyltransferase, irreversible (PSCVTi), EC 2.5.1.19
   Phosphoenolpyruvate + Shikimate 5-phosphate -> Phosphate + 5-O-(1-Carboxyvinyl)-3-phosphoshikimate  (cytosol)
   Genes: PAS_chr3_0506

36. chorismate synthase (CHORS), EC 4.2.3.5
   5-O-(1-Carboxyvinyl)-3-phosphoshikimate -> Phosphate + chorismate  (cytosol)
   Genes: PAS_chr2-1_0637

37. chorismate mutase (CHORM), EC 5.4.99.5
   chorismate -> Prephenate  (cytosol)
   Genes: PAS_chr4_0437 or PAS_chr4_0050

38. prephenate dehydrogenase (PPND), EC 1.3.1.12
   NAD+ + Prephenate -> CO2 + NADH + 3-(4-Hydroxyphenyl)pyruvate  (cytosol)

39. prephenate dehydrogenase (NADP) (PPND2), EC 1.3.1.13
   NADP + Prephenate -> CO2 + NADPH + 3-(4-Hydroxyphenyl)pyruvate  (cytosol)
   Genes: PAS_chr2-2_0317

40. prephenate dehydratase (PPNDH), EC 4.2.1.51
   H+ + Prephenate -> H2O + CO2 + Phenylpyruvate  (cytosol)
   Genes: PAS_chr4_0437

41. nitrilase (NTRLASE), EC 3.5.5.1
   2 H2O + Indole-3-acetonitrile -> Ammonium + Indole-3-acetate  (cytosol)
   Genes: PAS_chr2-1_0037 or PAS_chr2-2_0070 or PAS_chr3_0743

42. aminomuconate-semialdehyde dehydrogenase (AM6SAD), EC 1.2.1.32
   H2O + NAD+ + 2-Aminomuconate semialdehyde -> 2 H+ + NADH + 2-Aminomuconate  (cytosol)

43. 2-aminomuconate reductase (AMCOXO), EC 1.5.1.-
   H2O + H+ + NADH + 2-Aminomuconate -> Ammonium + NAD+ + 2-Oxoadipate  (cytosol)

44. L-Formylkynurenine hydrolase (LFORKYNHYD), EC 3.7.1.3
   H2O + L-Formylkynurenine -> H+ + L-Alanine + Formylanthranilate  (cytosol)
   Genes: PAS_chr3_1194

45. N-Formylanthranilate amidohydrolase (NFORAH), EC 3.5.1.10
   H2O + Formylanthranilate -> H+ + Formate + Anthranilate  (cytosol)

46. anthranilate phosphoribosyltransferase (ANPRT), EC 2.4.2.18
   5-Phospho-alpha-D-ribose 1-diphosphate + Anthranilate -> Diphosphate + N-(5-Phospho-D-ribosyl)anthranilate  (cytosol)
   Genes: PAS_chr4_0294

47. phosphoribosylanthranilate isomerase (irreversible) (PRAIi), EC 5.3.1.24
   N-(5-Phospho-D-ribosyl)anthranilate -> 1-(2-Carboxyphenylamino)-1-deoxy-D-ribulose 5-phosphate  (cytosol)
   Genes: PAS_chr1-3_0029

48. indole-3-glycerol-phosphate synthase (IGPS), EC 4.1.1.48
   H+ + 1-(2-Carboxyphenylamino)-1-deoxy-D-ribulose 5-phosphate -> H2O + CO2 + C'-(3-Indolyl)-glycerol 3-phosphate  (cytosol)
   Genes: PAS_chr3_0962

49. tryptophan synthase (indoleglycerol phosphate) (TRPS3r), EC 4.2.1.20
   C'-(3-Indolyl)-glycerol 3-phosphate <-> Indole + Glyceraldehyde 3-phosphate  (cytosol)
   Genes: PAS_chr3_0634 or PAS_chr2-1_0679

50. tryptophan synthase (indole) (TRPS2), EC 4.2.1.20
   L-Serine + Indole -> H2O + L-Tryptophan  (cytosol)
   Genes: PAS_chr3_0634 or PAS_chr2-1_0679

51. L-tryptophan:oxygen 2-oxidoreductase (decarboxylating) (TRPOX), EC 1.13.12.3
   Oxygen + L-Tryptophan -> H2O + CO2 + Indole-3-acetamide  (cytosol)

52. amidase (AMID3), EC 3.5.1.4
   H2O + Indole-3-acetamide -> Ammonium + Indole-3-acetate  (cytosol)
   Genes: PAS_chr3_0283

53. L-Tryptophan:oxygen 2,3-oxidoreductase (decyclizing) (TRPO2), EC 1.13.11.11, 1.13.11.52
   Oxygen + L-Tryptophan -> L-Formylkynurenine  (cytosol)
   Genes: PAS_chr1-4_0083

54. N-Formyl-L-kynurenine amidohydrolase (FKYNH), EC 3.5.1.9
   H2O + L-Formylkynurenine -> H+ + Formate + L-Kynurenine  (cytosol)
   Genes: PAS_chr3_1132

55. kynureninase (KYN), EC 3.7.1.3
   H2O + L-Kynurenine -> H+ + L-Alanine + Anthranilate  (cytosol)
   Genes: PAS_chr3_1194

56. kynurenine 3-monooxygenase (KYN3OX), EC 1.14.13.9
   H+ + Oxygen + NADPH + L-Kynurenine -> H2O + NADP + 3-Hydroxy-L-kynurenine  (cytosol)
   Genes: PAS_chr4_0830

57. 3-Hydroxy-L-kynurenine hydrolase (HKYNH), EC 3.7.1.3
   H2O + 3-Hydroxy-L-kynurenine -> L-Alanine + 3-Hydroxyanthranilate  (cytosol)
   Genes: PAS_chr3_1194

58. 3-hydroxyanthranilate 3,4-dioxygenase (3HAO), EC 1.13.11.6
   Oxygen + 3-Hydroxyanthranilate -> H+ + 2-Amino-3-carboxymuconate semialdehyde  (cytosol)
   Genes: PAS_chr2-2_0311

59. picolinic acid decarboxylase (PCLAD), EC 4.1.1.45
   H+ + 2-Amino-3-carboxymuconate semialdehyde -> CO2 + 2-Aminomuconate semialdehyde  (cytosol)

60. Transferases (IND3ACS), EC 2.5.1.-
   Acetate + Indole -> 2 H+ + Indole-3-acetate  (cytosol) Closed in the default model.

61. tryptophan synthase (indoleglycerol phosphate) (TRPS1), EC 4.2.1.20
   L-Serine + C'-(3-Indolyl)-glycerol 3-phosphate -> H2O + L-Tryptophan + Glyceraldehyde 3-phosphate  (cytosol)
   Genes: PAS_chr3_0634 or PAS_chr2-1_0679

Genes: PAS_chr4_0147, PAS_chr1-1_0200, PAS_chr1-4_0608, PAS_chr2-1_0684, PAS_chr4_0974, PAS_chr2-1_0506, PAS_chr3_0987, PAS_chr4_0043, PAS_chr4_0470, PAS_chr3_0283, PAS_chr3_0188, PAS_chr3_0095, PAS_chr4_0806, PAS_chr3_0957, PAS_chr1-4_0064, PAS_chr3_1132, PAS_chr3_1194, PAS_chr2-1_0307, PAS_chr4_0621, PAS_chr1-4_0441, PAS_chr3_0634, PAS_chr2-1_0679, PAS_chr1-4_0110, PAS_chr4_0335, PAS_chr1-1_0164, PAS_chr2-2_0311, PAS_chr2-1_0453, PAS_chr4_0294, PAS_chr4_0437, PAS_chr4_0050, PAS_chr2-1_0637, PAS_chr1-4_0218, PAS_chr3_0936, PAS_chr2-1_0473, PAS_chr3_0506, PAS_chr3_0962, PAS_chr4_0830, PAS_chr2-1_0037, PAS_chr2-2_0070, PAS_chr3_0743, PAS_chr2-2_0317, PAS_chr1-3_0029, PAS_chr1-4_0083, PAS_chr4_0314